Transport [c, e] in Saccharomyces cerevisiae S288C (part 1 of 2)
Subsystem of The Consensus Genome-Scale Metabolic Model of Yeast (hongzhonglu/digital_cell_course), a genome-scale metabolic model of Saccharomyces cerevisiae S288C. It holds 190 reactions and 77 genes.

1. ATPase, cytosolic (r_0227), EC 3.6.1.5, 3.6.3.6
   ATP [cytoplasm] + H2O [cytoplasm] => ADP [cytoplasm] + H+ [extracellular] + phosphate [cytoplasm]
   Genes: (PMP1 [YCR024C-A] and PMP2 [YEL017C-A] and PMA1 [YGL008C]) or (PMP1 [YCR024C-A] and PMP2 [YEL017C-A] and PMA2 [YPL036W]) or YND1 [YER005W]
   Evidence: PMID 10409709
   KEGG R00086; MetaNetX MNXR96131

2. (R,R)-butanediol transport (r_1097)
   (R,R)-2,3-butanediol [cytoplasm] <=> (R,R)-2,3-butanediol [extracellular]
   Evidence: PMID 10938079
   MetaNetX MNXR136615

3. 2-methylbutyl transport (r_1098)
   2-methylbutyl acetate [cytoplasm] => 2-methylbutyl acetate [extracellular]
   Evidence: PMID 10653746
   MetaNetX MNXR94808

4. 5-formyltetrahydrofolic acid transport (r_1103)
   5-formyltetrahydrofolic acid [extracellular] <=> 5-formyltetrahydrofolic acid [cytoplasm]
   Evidence: PMID 8573145
   MetaNetX MNXR95074

5. acetic ester transport (r_1107)
   ethyl acetate [cytoplasm] => ethyl acetate [extracellular]
   Evidence: PMID 10653746

6. adenine transport (r_1108)
   adenine [extracellular] + H+ [extracellular] => adenine [cytoplasm] + H+ [cytoplasm]
   Genes: FCY2 [YER056C] or FCY21 [YER060W] or FCY22 [YER060W-A]
   MetaNetX MNXR95446

7. ammonia transport (r_1115)
   ammonium [extracellular] <=> ammonium [cytoplasm]
   Genes: ATO3 [YDR384C] or MEP1 [YGR121C] or MEP2 [YNL142W] or MEP3 [YPR138C]
   Evidence: PMID 12966084
   MetaNetX MNXR101950

8. cytosine transport (r_1133)
   cytosine [extracellular] + H+ [extracellular] => cytosine [cytoplasm] + H+ [cytoplasm]
   Genes: FCY2 [YER056C] or FCY21 [YER060W] or FCY22 [YER060W-A] or TPN1 [YGL186C]
   MetaNetX MNXR96929

9. folic acid transport (r_1164)
   folate [extracellular] <=> folate [cytoplasm]
   Evidence: PMID 15215118
   MetaNetX MNXR105408

10. glucose transport (r_1166)
   D-glucose [extracellular] => D-glucose [cytoplasm]
   Genes: HXT15 [YDL245C] or MPH2 [YDL247W] or HXT7 [YDR342C] or HXT6 [YDR343C] or HXT3 [YDR345C] or STL1 [YDR536W] or HXT13 [YEL069C] or HXT10 [YFL011W] or HXT4 [YHR092C] or HXT1 [YHR094C] or HXT5 [YHR096C] or HXT8 [YJL214W] or HXT9 [YJL219W] or HXT16 [YJR158W] or MPH3 [YJR160C] or GAL2 [YLR081W] or HXT2 [YMR011W] or HXT17 [YNR072W] or HXT11 [YOL156W] or CIN10 [YDR387C]
   Evidence: PMID 10618490
   MetaNetX MNXR100188

11. glycerol transport (r_1171)
   glycerol [extracellular] + H+ [extracellular] => glycerol [cytoplasm] + H+ [cytoplasm]
   Genes: STL1 [YDR536W] or GUP1 [YGL084C] or GUP2 [YPL189W]
   Evidence: PMID 15703210, 21623372
   MetaNetX MNXR100344

12. glycine transport (r_1173)
   H+ [extracellular] + L-glycine [extracellular] <=> H+ [cytoplasm] + L-glycine [cytoplasm]
   Genes: AGP1 [YCL025C] or GAP1 [YKR039W] or TAT2 [YOL020W] or PUT4 [YOR348C] or DIP5 [YPL265W]
   Evidence: PMID 9573211
   MetaNetX MNXR100368

13. guanine transport (r_1176)
   guanine [extracellular] + H+ [extracellular] <=> guanine [cytoplasm] + H+ [cytoplasm]
   Genes: FCY2 [YER056C] or FCY21 [YER060W] or FCY22 [YER060W-A]
   MetaNetX MNXR100466

14. inositol transport (r_1177)
   H+ [extracellular] + myo-inositol [extracellular] => H+ [cytoplasm] + myo-inositol [cytoplasm]
   Genes: ITR1 [YDR497C] or ITR2 [YOL103W]
   MetaNetX MNXR100841

15. iron (II) transport (r_1178)
   iron(2+) [extracellular] => iron(2+) [cytoplasm]
   Genes: FET4 [YMR319C] or FET3 [YMR058W]
   Evidence: PMID 9115232
   MetaNetX MNXR99505

16. isoamyl acetate transport (r_1180)
   isoamyl acetate [cytoplasm] => isoamyl acetate [extracellular]
   Evidence: PMID 10653746
   MetaNetX MNXR100774

17. isobutyl acetate transport (r_1181)
   isobutyl acetate [cytoplasm] => isobutyl acetate [extracellular]
   Evidence: PMID 10653746
   MetaNetX MNXR100779

18. L-cystine transport (r_1192)
   H+ [extracellular] + L-cysteine [extracellular] <=> H+ [cytoplasm] + L-cysteine [cytoplasm]
   Genes: BAP2 [YBR068C] or TAT1 [YBR069C] or AGP1 [YCL025C] or BAP3 [YDR046C] or GNP1 [YDR508C] or GAP1 [YKR039W] or TAT2 [YOL020W]
   Evidence: PMID 9573211
   MetaNetX MNXR97027

19. L-histidine transport (r_1201)
   H+ [extracellular] + L-histidine [extracellular] <=> H+ [cytoplasm] + L-histidine [cytoplasm]
   Genes: TAT1 [YBR069C] or HIP1 [YGR191W] or GAP1 [YKR039W]
   MetaNetX MNXR100645

20. L-isoleucine transport (r_1205)
   H+ [extracellular] + L-isoleucine [extracellular] <=> H+ [cytoplasm] + L-isoleucine [cytoplasm]
   Genes: BAP2 [YBR068C] or TAT1 [YBR069C] or AGP1 [YCL025C] or BAP3 [YDR046C] or GAP1 [YKR039W]
   MetaNetX MNXR100822

21. L-leucine transport (r_1211)
   H+ [extracellular] + L-leucine [extracellular] <=> H+ [cytoplasm] + L-leucine [cytoplasm]
   Genes: BAP2 [YBR068C] or TAT1 [YBR069C] or AGP1 [YCL025C] or BAP3 [YDR046C] or GNP1 [YDR508C] or GAP1 [YKR039W]
   MetaNetX MNXR101055

22. L-lysine transport (r_1213)
   H+ [extracellular] + L-lysine [extracellular] <=> H+ [cytoplasm] + L-lysine [cytoplasm]
   Genes: GAP1 [YKR039W] or LYP1 [YNL268W]
   MetaNetX MNXR101266

23. L-phenylalanine transport (r_1215)
   H+ [extracellular] + L-phenylalanine [extracellular] <=> H+ [cytoplasm] + L-phenylalanine [cytoplasm]
   Genes: BAP2 [YBR068C] or AGP1 [YCL025C] or BAP3 [YDR046C] or GAP1 [YKR039W] or TAT2 [YOL020W]
   MetaNetX MNXR102635

24. L-tryptophan transport (r_1219)
   H+ [extracellular] + L-tryptophan [extracellular] <=> H+ [cytoplasm] + L-tryptophan [cytoplasm]
   Genes: BAP2 [YBR068C] or TAT1 [YBR069C] or BAP3 [YDR046C] or GAP1 [YKR039W] or TAT2 [YOL020W]
   Evidence: PMID 9573211
   MetaNetX MNXR104950

25. L-tyrosine transport (r_1223)
   H+ [extracellular] + L-tyrosine [extracellular] <=> H+ [cytoplasm] + L-tyrosine [cytoplasm]
   Genes: BAP2 [YBR068C] or TAT1 [YBR069C] or AGP1 [YCL025C] or BAP3 [YDR046C] or GAP1 [YKR039W] or TAT2 [YOL020W]
   MetaNetX MNXR105003

26. L-valine transport (r_1224)
   H+ [extracellular] + L-valine [extracellular] <=> H+ [cytoplasm] + L-valine [cytoplasm]
   Genes: BAP2 [YBR068C] or TAT1 [YBR069C] or AGP1 [YCL025C] or BAP3 [YDR046C] or GAP1 [YKR039W]
   MetaNetX MNXR105188

27. phenethyl acetate transport (r_1243)
   phenethyl acetate [cytoplasm] => phenethyl acetate [extracellular]
   Evidence: PMID 10653746
   MetaNetX MNXR102622

28. phosphate transport (r_1244)
   H+ [extracellular] + phosphate [extracellular] <=> H+ [cytoplasm] + phosphate [cytoplasm]
   Genes: PHO89 [YBR296C] or PHO87 [YCR037C] or PHO90 [YJL198W] or PHO84 [YML123C] or PHO91 [YNR013C]
   MetaNetX MNXR102872

29. potassium transport (r_1249)
   H+ [extracellular] + potassium [extracellular] <=> H+ [cytoplasm] + potassium [cytoplasm]
   Genes: NHX1 [YDR456W] or TRK1 [YJL129C]
   Evidence: PMID 3043197

30. putrescine transport (r_1251)
   H+ [cytoplasm] + putrescine [extracellular] <=> H+ [extracellular] + putrescine [cytoplasm]
   Genes: TPO1 [YLL028W] or TPO4 [YOR273C]
   Evidence: PMID 9920864
   MetaNetX MNXR103341

31. sodium proton antiporter (r_1258)
   H+ [extracellular] + sodium [cytoplasm] <=> H+ [cytoplasm] + sodium [extracellular]
   Genes: NHX1 [YDR456W] or NHA1 [YLR138W]

32. spermidine transport (r_1260)
   H+ [cytoplasm] + spermidine [extracellular] <=> H+ [extracellular] + spermidine [cytoplasm]
   Genes: AGP2 [YBR132C] or DUR3 [YHL016C] or GAP1 [YKR039W] or TPO1 [YLL028W] or TPO4 [YOR273C] or SAM3 [YPL274W]
   Evidence: PMID 17218313, 9920864
   MetaNetX MNXR104497

33. spermine transport (r_1262)
   H+ [cytoplasm] + spermine [extracellular] <=> H+ [extracellular] + spermine [cytoplasm]
   Genes: TPO2 [YGR138C] or TPO1 [YLL028W] or TPO4 [YOR273C] or TPO3 [YPR156C]
   Evidence: PMID 9920864
   MetaNetX MNXR104501

34. sulfate uniport (r_1266)
   sulphate [extracellular] => sulphate [cytoplasm]
   Genes: SUL1 [YBR294W] or SUL2 [YLR092W]
   MetaNetX MNXR104469

35. taurine transport (r_1268)
   taurine [cytoplasm] <=> taurine [extracellular]
   Evidence: PMID 8293962
   MetaNetX MNXR104733

36. water diffusion (r_1277)
   H2O [extracellular] <=> H2O [cytoplasm]
   Genes: AQY2 [YLL052C] or AQY1 [YPR192W]
   Evidence: PMID 9765289
   MetaNetX MNXR98641

37. 2-isopropylmalate transport (r_1573)
   2-isopropylmalate [cytoplasm] <=> 2-isopropylmalate [extracellular]

38. 2-methyl-1-butanol transport (r_1575)
   2-methylbutanol [cytoplasm] <=> 2-methylbutanol [extracellular]
   MetaNetX MNXR94810

39. 2-methylbutanal transport (r_1578)
   2-methylbutanal [cytoplasm] <=> 2-methylbutanal [extracellular]
   MetaNetX MNXR94809

40. 2-methylpropanal transport (r_1582)
   isobutyraldehyde [cytoplasm] <=> isobutyraldehyde [extracellular]
   MetaNetX MNXR94812

41. 2-phenylethanol transport (r_1590)
   2-phenylethanol [extracellular] <=> 2-phenylethanol [cytoplasm]
   MetaNetX MNXR94828

42. 3-methyl-oxopentanoate trasport (r_1597)
   (S)-3-methyl-2-oxopentanoate [extracellular] <=> (S)-3-methyl-2-oxopentanoate [cytoplasm]
   MetaNetX MNXR94926

43. 3-methylbutanal transport (r_1599)
   3-methylbutanal [cytoplasm] <=> 3-methylbutanal [extracellular]
   MetaNetX MNXR137944
   Note: MetaNetX ID curated (PR #220)

44. 4-aminobenzoate transport (r_1605)
   4-aminobenzoate [cytoplasm] <=> 4-aminobenzoate [extracellular]
   MetaNetX MNXR94995

45. 7,8-diaminononanoate transport (r_1628)
   7,8-diaminononanoate [extracellular] <=> 7,8-diaminononanoate [cytoplasm]

46. acetaldehyde transport (r_1633)
   acetaldehyde [extracellular] <=> acetaldehyde [cytoplasm]
   MetaNetX MNXR95212

47. citrate transport (r_1686)
   citrate [extracellular] <=> citrate [cytoplasm]
   MetaNetX MNXR96756

48. CO2 transport (r_1697)
   CO2 [cytoplasm] <=> CO2 [extracellular]
   MetaNetX MNXR96810

49. D-glucosamine 6-phosphate uniport (r_1713)
   alpha-D-glucosamine 6-phosphate [extracellular] <=> alpha-D-glucosamine 6-phosphate [cytoplasm]

50. deoxyadenosine transport (r_1728)
   2'-deoxyadenosine [extracellular] => 2'-deoxyadenosine [cytoplasm]
   MetaNetX MNXR97081

51. deoxycytidine transport (r_1731)
   deoxycytidine [extracellular] => deoxycytidine [cytoplasm]
   MetaNetX MNXR97208

52. deoxyguanosine transport (r_1732)
   2'-deoxyguanosine [extracellular] => 2'-deoxyguanosine [cytoplasm]
   MetaNetX MNXR97324

53. deoxyinosine transport (r_1733)
   2'-deoxyinosine [extracellular] => 2'-deoxyinosine [cytoplasm]
   MetaNetX MNXR97466

54. dTTP uniport (r_1750)
   dTTP [extracellular] <=> dTTP [cytoplasm]
   MetaNetX MNXR97810

55. ethanol transport (r_1762)
   ethanol [cytoplasm] <=> ethanol [extracellular]
   MetaNetX MNXR97980

56. myristate (n-C14:0) transport (r_1777)
   myristate [extracellular] <=> myristate [cytoplasm]
   MetaNetX MNXR128297

57. formate transport (r_1796)
   fumarate [extracellular] <=> fumarate [cytoplasm]
   MetaNetX MNXR99715

58. glycoaldehyde transport (r_1813)
   glycolaldehyde [extracellular] <=> glycolaldehyde [cytoplasm]
   MetaNetX MNXR100061

59. guanosine transport (r_1823)
   guanosine [extracellular] => guanosine [cytoplasm]
   MetaNetX MNXR100433

60. H+ diffusion (r_1824)
   H+ [extracellular] => H+ [cytoplasm]
   MetaNetX MNXR100765

61. hexadecanoate (n-C16:0) transport (r_1835)
   palmitate [extracellular] <=> palmitate [cytoplasm]
   Genes: FAT1 [YBR041W]
   MetaNetX MNXR99101

62. hexadecenoate (n-C16:1) transport (r_1836)
   palmitoleate [extracellular] <=> palmitoleate [cytoplasm]
   Genes: FAT1 [YBR041W]

63. hypoxanthine transport (r_1842)
   hypoxanthine [extracellular] <=> hypoxanthine [cytoplasm]
   MetaNetX MNXR100749

64. indole-3-acetaldehyde transport (r_1845)
   indol-3-ylacetaldehyde [cytoplasm] <=> indol-3-ylacetaldehyde [extracellular]
   MetaNetX MNXR100791

65. inosine transport (r_1848)
   inosine [extracellular] => inosine [cytoplasm]
   MetaNetX MNXR100849

66. isoamyl alcohol transport (r_1863)
   isoamylol [cytoplasm] <=> isoamylol [extracellular]
   MetaNetX MNXR100775

67. isobutyl alcohol transport (r_1868)
   isobutanol [cytoplasm] <=> isobutanol [extracellular]
   MetaNetX MNXR100780

68. L-arabinitol transport (r_1876)
   L-arabinitol [extracellular] <=> L-arabinitol [cytoplasm]
   MetaNetX MNXR95190

69. L-homoserine transport (r_1895)
   L-homoserine [extracellular] <=> L-homoserine [cytoplasm]
   MetaNetX MNXR100678

70. L-malate transport (r_1901)
   (S)-malate [extracellular] <=> (S)-malate [cytoplasm]
   MetaNetX MNXR101367

71. alpha-ketoglutarate/malate transporter (r_1652)
   (S)-malate [extracellular] + 2-oxoglutarate [cytoplasm] <=> (S)-malate [cytoplasm] + 2-oxoglutarate [extracellular]
   MetaNetX MNXR95659

72. 2-oxoglutarate transport (r_1588)
   2-oxoglutarate [extracellular] <=> 2-oxoglutarate [cytoplasm]
   MetaNetX MNXR95663

73. NMN transport (r_1972)
   NMN [extracellular] => NMN [cytoplasm]
   MetaNetX MNXR101972

74. O2 transport (r_1979)
   oxygen [extracellular] <=> oxygen [cytoplasm]
   MetaNetX MNXR102090

75. octadecanoate (n-C18:0) transport (r_1981)
   stearate [extracellular] <=> stearate [cytoplasm]
   Genes: FAT1 [YBR041W]
   MetaNetX MNXR99109

76. oxaloacetate transport (r_1988)
   oxaloacetate [cytoplasm] <=> oxaloacetate [extracellular]
   MetaNetX MNXR102100

77. PAP uniport (r_1998)
   adenosine 3',5'-bismonophosphate [extracellular] <=> adenosine 3',5'-bismonophosphate [cytoplasm]
   MetaNetX MNXR102382

78. phenylacetaldehyde transport (r_2002)
   phenylacetaldehyde [cytoplasm] <=> phenylacetaldehyde [extracellular]
   MetaNetX MNXR102312

79. succinate transport (r_2057)
   succinate [extracellular] <=> succinate [cytoplasm]
   MetaNetX MNXR104619

80. thymidine transport (r_2075)
   thymidine [extracellular] <=> thymidine [cytoplasm]
   MetaNetX MNXR104821

81. tryptophol transport (r_2084)
   tryptophol [cytoplasm] <=> tryptophol [extracellular]
   MetaNetX MNXR100834

82. xanthine transport (r_2101)
   9H-xanthine [extracellular] <=> 9H-xanthine [cytoplasm]
   MetaNetX MNXR105226

83. xanthosine transport (r_2103)
   xanthosine [extracellular] => xanthosine [cytoplasm]
   MetaNetX MNXR105247

84. 14-demethyllanosterol transport (r_2136)
   14-demethyllanosterol [extracellular] <=> 14-demethyllanosterol [cytoplasm]
   MetaNetX MNXR137169

85. ergosta-5,7,22,24(28)-tetraen-3beta-ol transport (r_2139)
   ergosta-5,7,22,24(28)-tetraen-3beta-ol [extracellular] <=> ergosta-5,7,22,24(28)-tetraen-3beta-ol [cytoplasm]
   MetaNetX MNXR97951

86. octanoate (n-C8:0) transport (r_2184)
   octanoate [extracellular] <=> octanoate [cytoplasm]
   MetaNetX MNXR99126

87. decanoate (n-C10:0) transport (r_2185)
   decanoate [extracellular] <=> decanoate [cytoplasm]
   MetaNetX MNXR135772

88. laurate (n-C12:0) transport (r_2186)
   laurate [extracellular] <=> laurate [cytoplasm]
   Genes: FAT1 [YBR041W]
   MetaNetX MNXR135773

89. octadecenoate (n-C18:1) transport (r_2192)
   oleate [extracellular] <=> oleate [cytoplasm]
   Genes: FAT1 [YBR041W]
   MetaNetX MNXR99110

90. glycerol 2-phosphate(2-) transport (r_4341)
   glycerol 2-phosphate(2-) [extracellular] <=> glycerol 2-phosphate(2-) [cytoplasm]
   MetaNetX MNXR100319
   Note: added after the Biolog update (PR #149); bigg:GLYC2Ptex;glycerol 2-phosphate(2-)_P Source | MetaNetX ID curated (PR #220)

91. L-Threonine phosphate transport in via proton symport (r_4343)
   H+ [extracellular] + O-phospho-L-threonine [extracellular] <=> H+ [cytoplasm] + O-phospho-L-threonine [cytoplasm]
   MetaNetX MNXR136678
   Note: added after the Biolog update (PR #149); seed:rxn11407;O-phospho-L-threonine_P Source

92. Guanosine transport via proton symport (r_4346)
   H+ [extracellular] + guanosine 2'-monophosphate [extracellular] <=> H+ [cytoplasm] + guanosine 2'-monophosphate [cytoplasm]
   Note: added after the Biolog update (PR #149); guanosine 2'-monophosphate_P Source

93. Guanosine transport via proton symport(for 3'-GMP) (r_4348)
   H+ [extracellular] + 3'-GMP [extracellular] <=> H+ [cytoplasm] + 3'-GMP [cytoplasm]
   Note: added after the Biolog update (PR #149); 3'-GMP_P Source

94. 2-Phosphoglycolate transport in/out via proton symport (r_4349)
   H+ [extracellular] + 2-phosphoglycolate [extracellular] <=> H+ [cytoplasm] + 2-phosphoglycolate [cytoplasm]
   MetaNetX MNXR94822
   Note: added after the Biolog update (PR #149); seed:rxn05473;2-phosphoglycolate_P Source

95. cysteamine S-phosphate transport via proton symport (r_4352)
   cysteamine S-phosphate [extracellular] <=> cysteamine S-phosphate [cytoplasm]
   Note: added after the Biolog update (PR #149); cysteamine S-phosphate_P Source

96. 2-aminobutyrate transport (r_4356)
   H+ [extracellular] + 2-aminobutanoate [extracellular] <=> H+ [cytoplasm] + 2-aminobutanoate [cytoplasm]
   Note: added after the Biolog update (PR #149); 2-aminobutanoate_N Source

97. Uridine 2'-phosphate transport in via proton symport (r_4358)
   H+ [extracellular] + uridine 2'-phosphate [extracellular] <=> H+ [cytoplasm] + uridine 2'-phosphate [cytoplasm]
   MetaNetX MNXR136675
   Note: added after the Biolog update (PR #149); seed:rxn11403;uridine 2'-phosphate_P Source

98. 3'-UMP transport in via proton symport (r_4360)
   H+ [extracellular] + 3'-UMP [extracellular] <=> H+ [cytoplasm] + 3'-UMP [cytoplasm]
   MetaNetX MNXR94982
   Note: added after the Biolog update (PR #149); seed:rxn05480;3'-UMP_P Source

99. Gly-Met transport via proton symport (r_4361)
   H+ [extracellular] + Gly-Met [extracellular] <=> H+ [cytoplasm] + Gly-Met [cytoplasm]
   Genes: DAL5 [YJR152W] or PTR2 [YKR093W]
   MetaNetX MNXR137072
   Note: added after the Biolog update (PR #149); seed:rxn12552;Gly-Met_N Source

100. N-phosphocreatine transport (r_4364)
   H+ [extracellular] + N-phosphocreatine [extracellular] <=> H+ [cytoplasm] + N-phosphocreatine [cytoplasm]
   Note: added after the Biolog update (PR #149); N-phosphocreatine_P Source

101. creatinine transport (r_4365)
   H+ [extracellular] + creatinine [extracellular] <=> H+ [cytoplasm] + creatinine [cytoplasm]
   Note: added after the Biolog update (PR #149); N-phosphocreatine_P Source

102. L-arginine phosphate transport in/out via proton symport (r_4367)
   H+ [extracellular] + N(omega)-phospho-L-arginine [extracellular] <=> H+ [cytoplasm] + N(omega)-phospho-L-arginine [cytoplasm]
   MetaNetX MNXR95947
   Note: added after the Biolog update (PR #149); seed:rxn05502;N(omega)-phospho-L-arginine_P Source

103. Tripolyphosphate transport in via proton symport (r_4369)
   H+ [extracellular] + triphosphate [extracellular] <=> H+ [cytoplasm] + triphosphate [cytoplasm]
   MetaNetX MNXR135003
   Note: added after the Biolog update (PR #149); seed:rxn05717;triphosphate_P Source

104. Cytidine- 2'- Monophosphate transport in via proton symport (r_4371)
   H+ [extracellular] + cytidine 2'-phosphate [extracellular] <=> H+ [cytoplasm] + cytidine 2'-phosphate [cytoplasm]
   MetaNetX MNXR135010
   Note: added after the Biolog update (PR #149); seed:rxn05724;cytidine 2'-phosphate_P Source

105. 2',3'-Cyclic UMP transport in via proton symport (r_4373)
   H+ [extracellular] + 2',3'-cyclic UMP [extracellular] <=> H+ [cytoplasm] + 2',3'-cyclic UMP [cytoplasm]
   MetaNetX MNXR136674
   Note: added after the Biolog update (PR #149); seed:rxn11402;2',3'-cyclic UMP_P Source

106. 3-Sulfino-L-alanine transport via proton antiport (r_4375)
   H+ [extracellular] + 3-sulfino-L-alanine [extracellular] <=> H+ [cytoplasm] + 3-sulfino-L-alanine [cytoplasm]
   MetaNetX MNXR137086
   Note: added after the Biolog update (PR #149); seed:rxn12567;3-sulfino-L-alanine_S Source

107. 3AMP transport via diffusion (extracellular to periplasm) (r_4377)
   3'-AMP [extracellular] <=> 3'-AMP [cytoplasm]
   MetaNetX MNXR94857
   Note: added after the Biolog update (PR #149); seed:rxn07973;3'-AMP_P Source

108. Palatinose transport in via proton symport (r_4379)
   H+ [extracellular] + 6-O-alpha-D-glucopyranosyl-D-fructofuranose [extracellular] <=> H+ [cytoplasm] + 6-O-alpha-D-glucopyranosyl-D-fructofuranose [cytoplasm]
   MetaNetX MNXR102339
   Note: added after the Biolog update (PR #149); seed:rxn05629;6-O-alpha-D-glucopyranosyl-D-fructofuranose_C Source